EMBL GEMs Cardiobacterium valvarum F0432: Folate Metabolism
Organism: Cardiobacterium valvarum F0432
10 reactions and 7 genes.
The model file names no subsystems; reactions are grouped by the subsystem or pathway that their identifiers have in BiGG, VMH, KEGG or MetaCyc, so a group may be only a fragment of its pathway.

1. Dihydrofolate reductase
   7,8-Dihydrofolate + NADP+ <-> NADPH + Folate  (cytosol)
   Genes: WP_006986042.1

2. Formate-tetrahydrofolate ligase, EC 6.3.4.3
   ATP + Formate + 5,6,7,8-Tetrahydrofolate -> 10-Formyltetrahydrofolate + ADP + Phosphate  (cytosol)
   Genes: WP_006984732.1

3. Methenyltetrahydrofolate cyclohydrolase, EC 3.5.4.9
   H2O + 5,10-Methenyltetrahydrofolate <-> 10-Formyltetrahydrofolate + H+  (cytosol)
   Genes: WP_006985961.1

4. Glycolaldehyde dehydrogenase, EC 1.2.1.21
   Glycolaldehyde + H2O + NAD+ -> Glycolate + 2 H+ + NADH  (cytosol)

5. 2-amino-4-hydroxy-6-hydroxymethyldihydropteridine diphosphokinase
   ATP + 2 Amino 4 hydroxy 6 hydroxymethyl 7 8 dihydropteridine -> AMP + H+ + 2 Amino 4 hydroxy 6 hydroxymethyl 7 8 dihydropteridine diphosphate  (cytosol)

6. Dihydropteroate synthase, EC 2.5.1.15
   4-Aminobenzoate + 2 Amino 4 hydroxy 6 hydroxymethyl 7 8 dihydropteridine diphosphate -> Dihydropteroate + Diphosphate  (cytosol)
   Genes: WP_006985594.1

7. Methylenetetrahydrofolate dehydrogenase (NADP), EC 1.5.1.5
   5,10-Methylenetetrahydrofolate + NADP+ <-> 5,10-Methenyltetrahydrofolate + NADPH  (cytosol)
   Genes: WP_006985961.1

8. Tetrahydrofolate aminomethyltransferase, EC 2.1.2.10
   H2O + 5,10-Methenyltetrahydrofolate -> 5-Formyltetrahydrofolate + H+  (cytosol)
   Genes: WP_006984499.1

9. Aminomethyltransferase, EC 2.1.2.10
   5-Formyltetrahydrofolate + H+ -> H2O + 5,10-Methenyltetrahydrofolate  (cytosol)
   Genes: WP_006984465.1

10. 5 10 methylenetetrahydrofolatereductase  NADPH, EC 1.5.1.20
   2 H+ + 5,10-Methylenetetrahydrofolate + NADPH -> 5-Methyltetrahydrofolate + NADP+  (cytosol)
   Genes: WP_040389176.1